AGORA2 Butyricicoccus nov ERR2221182: Unassigned
Organism: Butyricicoccus nov ERR2221182
3 reactions and 3 genes.

reaction | equation | compartment | EC | gene rule | PMID
OAADC: Oxaloacetate Decarboxylase | H+ + Oxaloacetate -> CO2 + Pyruvate | cytosol | 1.1.1.38, 1.1.1.40, 4.1.1.-, 4.1.1.3 | ERR2221182.contigs.RAST.CDS.2346 or ERR2221182.contigs.RAST.CDS.2343 | -
r0318i: Propanoate:CoA ligase (AMP-forming) irreversible | ATP + H+ + Propionate -> Propinol adenylate + Diphosphate | cytosol | - | ERR2221182.contigs.RAST.CDS.1673 | -
r0220: Propinol Adenylate:Coa Ligase (AMP-Forming) Ec:6.2.1.17 Ec:6.2.1.1 | Propinol adenylate + CoA <-> AMP + H+ + Propanoyl-CoA | cytosol | 6.2.1.17 | ERR2221182.contigs.RAST.CDS.1673 | -